palmitate biosynthesis II (type II fatty acid synthase) in an organism or community that the file does not name
Subsystem of output_pathwaytools_IAI1 (PaulineGHG/aucomana), a genome-scale metabolic model of an organism or community that the file does not name. It holds 29 reactions and 7 genes.

1. acyl-CoA synthetase (long-chain-fatty-acid--CoA ligase) (RXN-16393)
   laurate + CoA + ATP => lauroyl-CoA + diphosphate + AMP  (cytosol)
   Genes: ECIAI1_1874

2. acetoacetyl-[acyl-carrier protein] reductase (RXN-9514)
   an acetoacetyl-[acp] + NADPH + H+ => a (3R)-3-hydroxybutanoyl-[acp] + NADP+  (cytosol)
   Genes: ECIAI1_1128

3. (3R)-3-hydroxybutanoyl-[acyl-carrier-protein] hydratase (4.2.1.58-RXN)
   a (3R)-3-hydroxybutanoyl-[acp] => H2O + a (2E)-but-2-enoyl-[acp]  (cytosol)
   Genes: ECIAI1_0995

4. crotonyl-[acp] reductase (RXN-9657)
   a (2E)-but-2-enoyl-[acp] + NADH + H+ => a butanoyl-[acp] + NAD+  (cytosol)
   Genes: ECIAI1_1313

5. 3-oxo-hexanoyl-[acyl-carrier protein] synthase (RXN-9516)
   a butanoyl-[acp] + a malonyl-[acp] + H+ => a 3-oxohexanoyl-[acp] + CO2 + a soluble [acyl-carrier protein]  (cytosol)
   Genes: (ECIAI1_1126) or (ECIAI1_2400) or (ECIAI1_1130)

6. 3-hydroxyhexanoyl-[acyl-carrier protein] reductase (RXN-9518)
   a 3-oxohexanoyl-[acp] + NADPH + H+ => a (3R)-3-hydroxyhexanoyl-[acp] + NADP+  (cytosol)
   Genes: ECIAI1_1128

7. beta-hydroxydecanoyl thioester dehydrase (RXN-9520)
   a (3R)-3-hydroxyhexanoyl-[acp] => a (2E)-hex-2-enoyl-[acp] + H2O  (cytosol)
   Genes: ECIAI1_0995

8. trans hex-2-enoyl-[acp]-reductase (RXN-9658)
   a (2E)-hex-2-enoyl-[acp] + NADH + H+ => a hexanoyl-[acp] + NAD+  (cytosol)
   Genes: ECIAI1_1313

9. 3-oxo-octanoyl-[acyl-carrier protein] synthase (RXN-9523)
   a hexanoyl-[acp] + a malonyl-[acp] + H+ => a 3-oxooctanoyl-[acp] + CO2 + a soluble [acyl-carrier protein]  (cytosol)
   Genes: (ECIAI1_1126) or (ECIAI1_1130) or (ECIAI1_2400)

10. 3-oxo-octanoyl-[acyl-carrier protein] reductase (RXN-9524)
   a 3-oxooctanoyl-[acp] + H+ + NADPH => NADP+ + a (3R)-3-hydroxyoctanoyl-[acp]  (cytosol)
   Genes: ECIAI1_1128

11. beta-hydroxydecanoyl thioester dehydrase (4.2.1.59-RXN)
   a (3R)-3-hydroxyoctanoyl-[acp] => a (2E)-oct-2-enoyl-[acp] + H2O  (cytosol)
   Genes: ECIAI1_0995

12. trans oct-2-enoyl-[acp] reductase (RXN-9659)
   a (2E)-oct-2-enoyl-[acp] + NADH + H+ => an octanoyl-[acp] + NAD+  (cytosol)
   Genes: ECIAI1_1313

13. 3-oxo-decanoyl-[acyl-carrier protein] synthase (RXN-9527)
   an octanoyl-[acp] + a malonyl-[acp] + H+ => a 3-oxodecanoyl-[acp] + CO2 + a soluble [acyl-carrier protein]  (cytosol)
   Genes: (ECIAI1_1126) or (ECIAI1_1130) or (ECIAI1_2400)

14. 3-oxo-decanoyl-[acyl-carrier protein] reductase (RXN-9528)
   a 3-oxodecanoyl-[acp] + NADPH + H+ => a (3R)-3-hydroxydecanoyl-[acp] + NADP+  (cytosol)
   Genes: ECIAI1_1128

15. beta-hydroxydecanoyl thioester dehydrase (RXN-9655)
   a (3R)-3-hydroxydecanoyl-[acp] => a (2E)-dec-2-enoyl-[acp] + H2O  (cytosol)
   Genes: ECIAI1_0995

16. trans-Δ2-decenoyl-[acp]-reductase (RXN-9660)
   a (2E)-dec-2-enoyl-[acp] + NADH + H+ => a decanoyl-[acyl-carrier protein] + NAD+  (cytosol)
   Genes: ECIAI1_1313

17. 3-oxo-dodecanoyl-[acyl-carrier protein] synthase (RXN-9531)
   a decanoyl-[acyl-carrier protein] + a malonyl-[acp] + H+ => a 3-oxododecanoyl-[acp] + CO2 + a soluble [acyl-carrier protein]  (cytosol)
   Genes: (ECIAI1_1126) or (ECIAI1_2400) or (ECIAI1_1130)

18. 3-oxo-dodecanoyl-[acyl-carrier protein] reductase (RXN-9532)
   a 3-oxododecanoyl-[acp] + NADPH + H+ => a (3R)-3-hydroxydodecanoyl-[acp] + NADP+  (cytosol)
   Genes: ECIAI1_1128

19. beta-hydroxydecanoyl thioester dehydrase (RXN-9533)
   a (3R)-3-hydroxydodecanoyl-[acp] => a (2E)-dodec-2-enoyl-[acp] + H2O  (cytosol)
   Genes: ECIAI1_0995

20. trans dodec-2-enoyl-[acp] reductase (RXN-9661)
   a (2E)-dodec-2-enoyl-[acp] + NADH + H+ => a dodecanoyl-[acp] + NAD+  (cytosol)
   Genes: ECIAI1_1313

21. 3-oxoacyl-[acyl-carrier-protein] synthase I (RXN-9535)
   a dodecanoyl-[acp] + a malonyl-[acp] + H+ => a 3-oxotetradecanoyl-[acp] + CO2 + a soluble [acyl-carrier protein]  (cytosol)
   Genes: (ECIAI1_1126) or (ECIAI1_2400) or (ECIAI1_1130)

22. 3-oxo-meristoyl-[acyl-carrier protein] reductase (RXN-9536)
   H+ + a 3-oxotetradecanoyl-[acp] + NADPH => a (3R)-3-hydroxytetradecanoyl-[acp] + NADP+  (cytosol)
   Genes: ECIAI1_1128

23. beta-hydroxydecanoyl thioester dehydrase (RXN-9537)
   a (3R)-3-hydroxytetradecanoyl-[acp] => a (2E)-tetradec-2-enoyl-[acp] + H2O  (cytosol)
   Genes: ECIAI1_0995

24. trans tetradec-2-enoyl-[acp] reductase (RXN-9662)
   a (2E)-tetradec-2-enoyl-[acp] + NADH + H+ => a myristoyl-[acp] + NAD+  (cytosol)
   Genes: ECIAI1_1313

25. 3-oxo-palmitoyl-[acyl-carrier protein] synthase (RXN-9539)
   a myristoyl-[acp] + a malonyl-[acp] + H+ => a 3-oxohexadecanoyl-[acp] + CO2 + a soluble [acyl-carrier protein]  (cytosol)
   Genes: (ECIAI1_1126) or (ECIAI1_2400) or (ECIAI1_1130)

26. 3-oxo-palmitoyl-[acyl-carrier protein] reductase (RXN-9540)
   NADPH + a 3-oxohexadecanoyl-[acp] + H+ => a (3R)-3-hydroxyhexadecanoyl-[acp] + NADP+  (cytosol)
   Genes: ECIAI1_1128

27. beta-hydroxydecanoyl thioester dehydrase (4.2.1.61-RXN)
   a (3R)-3-hydroxyhexadecanoyl-[acp] => H2O + a (2E)-hexadec-2-enoyl-[acp]  (cytosol)
   Genes: ECIAI1_0995

28. trans hexadecenoyl-[acp] reductase (RXN-9663)
   a (2E)-hexadec-2-enoyl-[acp] + NADH + H+ => a palmitoyl-[acp] + NAD+  (cytosol)
   Genes: ECIAI1_1313

29. acyl-CoA synthetase (long-chain-fatty-acid--CoA ligase) (RXN-9623)
   palmitate + CoA + ATP => palmitoyl-CoA + diphosphate + AMP  (cytosol)
   Genes: ECIAI1_1874